One subsystem of SRR9274770.asm1 (Gibbons-Lab/2021_microbiome_course_data), a genome-scale metabolic model of an organism or community that the file does not name: 94 reactions and 3 genes.
The model file names no subsystems; reactions are grouped by the subsystem or pathway that their identifiers have in BiGG, VMH, KEGG or MetaCyc, so a group may be only a fragment of its pathway.

- (R)-3-Hydroxyoctanoyl-[acyl-carrier protein] + Coenzyme A <=> Acyl carrier protein + (R)-Hydroxyoctanoyl-CoA in the cytosol. 3 Hydroxyacyl ACPCoA Transacylase, no gene assigned.
- (R)-Hydroxyoctanoyl-CoA <=> H2O + Trans-Oct-2-enoyl-CoA in the cytosol. 3 hydroxyacyl Coa dehydratase   3R  3 hydroxyoctanoyl CoA, encoded by k79_274_65.
- (R)-Hydroxyoctanoyl-CoA + H2O => 3 hydroxyoctanoic acid + Coenzyme A + H+ in the cytosol. R hydroxy acyl CoA thioesterase  C80, no gene assigned.
- 3 hydroxyoctanoic acid + ATP + Coenzyme A => (R)-Hydroxyoctanoyl-CoA + AMP + Diphosphate in the cytosol. R 3 Hydroxyacid Acyl CoA Synthetase  C80, encoded by k79_156_32.
- 3-Oxooctanoyl-CoA + H+ + Nicotinamide adenine dinucleotide phosphate - reduced <=> (R)-Hydroxyoctanoyl-CoA + Nicotinamide adenine dinucleotide phosphate in the cytosol. 3R  3 Hydroxyacyl CoANADP oxidoreductase (EC 1.1.1.36), encoded by k79_242_12.
- ATP + (R)-3-Hydroxybutanoate + Coenzyme A => (R)-3-Hydroxybutyryl-CoA + AMP + Diphosphate in the cytosol. R 3 Hydroxyacid Acyl CoA Synthetase  C40, encoded by k79_156_32.
- 3-Oxodecanoyl-CoA + H+ + Nicotinamide adenine dinucleotide phosphate - reduced <=> (R)-Hydroxydecanoyl-CoA + Nicotinamide adenine dinucleotide phosphate in the cytosol. 3R  3 Hydroxyacyl CoANADP oxidoreductase (EC 1.1.1.36), encoded by k79_242_12.
- (R)-Hydroxydecanoyl-CoA <=> Trans-Dec-2-enoyl-CoA + H2O in the cytosol. 3 hydroxyacyl Coa dehydratase   3R  3 hydroxydecanoyl CoA, encoded by k79_274_65.
- (R)-Hydroxydecanoyl-CoA + H2O => 3 hydroxydecanoic acid + Coenzyme A + H+ in the cytosol. R hydroxy acyl CoA thioesterase  C100, no gene assigned.
- 3 hydroxydecanoic acid + ATP + Coenzyme A => (R)-Hydroxydecanoyl-CoA + AMP + Diphosphate in the cytosol. R 3 Hydroxyacid Acyl CoA Synthetase  C100, encoded by k79_156_32.
- 3-Oxododecanoyl-CoA + H+ + Nicotinamide adenine dinucleotide phosphate - reduced <=> (R)-3-Hydroxydodecanoyl-CoA + Nicotinamide adenine dinucleotide phosphate in the cytosol. R  Hydroxyacyl CoANADP oxidoreductase, encoded by k79_242_12.
- (R)-3-Hydroxydodecanoyl-CoA <=> Trans-Dodec-2-enoyl-CoA + H2O in the cytosol. 3 hydroxyacyl Coa dehydratase   3R  3 hydroxydodecanoyl CoA, encoded by k79_274_65.
- (R)-3-Hydroxydodecanoyl-CoA + H2O => 3 Hydroxydodecanoic acid + Coenzyme A + H+ in the cytosol. R hydroxy acyl CoA thioesterase  C120, no gene assigned.
- 3 Hydroxydodecanoic acid + ATP + Coenzyme A => (R)-3-Hydroxydodecanoyl-CoA + AMP + Diphosphate in the cytosol. R 3 Hydroxyacid Acyl CoA Synthetase  C120, encoded by k79_156_32.
- 3 oxo 5Z dodedecenyl CoA + H+ + Nicotinamide adenine dinucleotide phosphate - reduced <=> (R)-Hydroxydodecanoyl-5-en-CoA + Nicotinamide adenine dinucleotide phosphate in the cytosol. R  Hydroxyacyl CoANADP oxidoreductase, encoded by k79_242_12.
- (R)-Hydroxydodecanoyl-5-en-CoA <=> Trans cis dodedeca 2 5 dienoyl CoA + H2O in the cytosol. 3 hydroxyacyl Coa dehydratase   3R  3 hydroxy  5Z  dodedecenyl CoA, encoded by k79_274_65.
- (R)-Hydroxydodecanoyl-5-en-CoA + H2O => 3 Hydroxydodecanoic 5 en acid + Coenzyme A + H+ in the cytosol. R hydroxy acyl CoA thioesterase  C121, no gene assigned.
- 3 Hydroxydodecanoic 5 en acid + ATP + Coenzyme A => (R)-Hydroxydodecanoyl-5-en-CoA + AMP + Diphosphate in the cytosol. R 3 Hydroxyacid Acyl CoA Synthetase  C121, encoded by k79_156_32.
- 3 oxo 6Z dodedecenyl CoA + H+ + Nicotinamide adenine dinucleotide phosphate - reduced <=> 3 hydroxy 6Z dodedecenyl CoA + Nicotinamide adenine dinucleotide phosphate in the cytosol. R  Hydroxyacyl CoANADP oxidoreductase, encoded by k79_242_12.
- 3 hydroxy 6Z dodedecenyl CoA <=> Trans cis dodedec 2 6 dienoyl CoA + H2O in the cytosol. 3 hydroxyacyl Coa dehydratase   R  3 hydroxy  6Z  dodedecenyl CoA, encoded by k79_274_65.
- 3 hydroxy 6Z dodedecenyl CoA + H2O => 3 Hydroxydodecanoic 6 en acid + Coenzyme A + H+ in the cytosol. R hydroxy acyl CoA thioesterase  C121d6, no gene assigned.
- 3 Hydroxydodecanoic 6 en acid + ATP + Coenzyme A => 3 hydroxy 6Z dodedecenyl CoA + AMP + Diphosphate in the cytosol. R 3 Hydroxyacid Acyl CoA Synthetase  C121d6, encoded by k79_156_32.
- 3-Oxotetradecanoyl-CoA + H+ + Nicotinamide adenine dinucleotide phosphate - reduced <=> (R)-3-hydroxytetradecanoyl-coa + Nicotinamide adenine dinucleotide phosphate in the cytosol. 3R  3 Hydroxyacyl CoANADP oxidoreductase (EC 1.1.1.36), encoded by k79_242_12.
- (R)-3-hydroxytetradecanoyl-coa <=> H2O + Trans-Tetradec-2-enoyl-CoA in the cytosol. 3 hydroxyacyl Coa dehydratase   3R  3 hydroxytetradecanoyl CoA, encoded by k79_274_65.
- (R)-3-hydroxytetradecanoyl-coa + H2O => 3 Hydroxytetradecanoic acid + Coenzyme A + H+ in the cytosol. R hydroxy acyl CoA thioesterase  C140, no gene assigned.
- 3 Hydroxytetradecanoic acid + ATP + Coenzyme A => (R)-3-hydroxytetradecanoyl-coa + AMP + Diphosphate in the cytosol. R 3 Hydroxyacid Acyl CoA Synthetase  C140, encoded by k79_156_32.
- 3 oxo 5Z tetradecenyl CoA + H+ + Nicotinamide adenine dinucleotide phosphate - reduced <=> 3 hydroxy 5Z tetradecenyl CoA + Nicotinamide adenine dinucleotide phosphate in the cytosol. R  Hydroxyacyl CoANADP oxidoreductase, encoded by k79_242_12.
- 3 hydroxy 5Z tetradecenyl CoA <=> H2O + Trans cis tetradeca 2 5 dienoyl CoA in the cytosol. 3 hydroxyacyl Coa dehydratase   3R  3 hydroxy  5Z  tetradecenyl CoA, encoded by k79_274_65.
- 3 hydroxy 5Z tetradecenyl CoA + H2O => 3 hydroxy 5Z tetradecenic acid + Coenzyme A + H+ in the cytosol. R hydroxy acyl CoA thioesterase  C141, no gene assigned.
- 3 hydroxy 5Z tetradecenic acid + ATP + Coenzyme A => 3 hydroxy 5Z tetradecenyl CoA + AMP + Diphosphate in the cytosol. R 3 Hydroxyacid Acyl CoA Synthetase  C141, encoded by k79_156_32.
- 3 oxo 7Z tetradecenyl CoA + H+ + Nicotinamide adenine dinucleotide phosphate - reduced <=> (R)-3-hydroxy-cis-myristol-7-eoyl-CoA + Nicotinamide adenine dinucleotide phosphate in the cytosol. R  Hydroxyacyl CoANADP oxidoreductase, encoded by k79_242_12.
- (R)-3-hydroxy-cis-myristol-7-eoyl-CoA <=> H2O + Trans cis tetradeca 2 7 dienoyl CoA in the cytosol. 3 hydroxyacyl Coa dehydratase   3R  3 hydroxy  7Z  tetradecenyl CoA, encoded by k79_274_65.
- (R)-3-hydroxy-cis-myristol-7-eoyl-CoA + H2O => 3 hydroxy cis myristol 7 en + Coenzyme A + H+ in the cytosol. R hydroxy acyl CoA thioesterase  C141, no gene assigned.
- 3 hydroxy cis myristol 7 en + ATP + Coenzyme A => (R)-3-hydroxy-cis-myristol-7-eoyl-CoA + AMP + Diphosphate in the cytosol. R 3 Hydroxyacid Acyl CoA Synthetase  C141, encoded by k79_156_32.
- 3 oxo 5Z 8Z tetradec dienyl CoA + H+ + Nicotinamide adenine dinucleotide phosphate - reduced <=> 3 hydroxy 5Z 8Z tetradecedienyl CoA + Nicotinamide adenine dinucleotide phosphate in the cytosol. R  Hydroxyacyl CoANADP oxidoreductase, encoded by k79_242_12.
- 3 hydroxy 5Z 8Z tetradecedienyl CoA <=> H2O + Trans cis cis tetradec 2 5 8 trienoyl CoA in the cytosol. 3 hydroxyacyl Coa dehydratase   3R  3 hydroxy 5Z 8Z  tetradecedienyl CoA, encoded by k79_274_65.
- 3 hydroxy 5Z 8Z tetradecedienyl CoA + H2O => 3 hydroxy 5Z 8Z tetradecedienic acid + Coenzyme A + H+ in the cytosol. R hydroxy acyl CoA thioesterase  C142, no gene assigned.
- 3 hydroxy 5Z 8Z tetradecedienic acid + ATP + Coenzyme A => 3 hydroxy 5Z 8Z tetradecedienyl CoA + AMP + Diphosphate in the cytosol. R 3 Hydroxyacid Acyl CoA Synthetase  C142, encoded by k79_156_32.
- 3-Oxohexanoyl-CoA + H+ + Nicotinamide adenine dinucleotide phosphate - reduced <=> (R)-Hydroxyhexanoyl-CoA + Nicotinamide adenine dinucleotide phosphate in the cytosol. 3R  3 Hydroxyacyl CoANADP oxidoreductase (EC 1.1.1.36), encoded by k79_242_12.
- (R)-Hydroxyhexanoyl-CoA <=> H2O + Trans-Hex-2-enoyl-CoA in the cytosol. 3 hydroxyacyl Coa dehydratase   3R  3 hydroxyhexanoyl CoA, encoded by k79_274_65.
- (R)-Hydroxyhexanoyl-CoA + H2O => 3 hydroxyhexanoic acid + Coenzyme A + H+ in the cytosol. R hydroxy acyl CoA thioesterase  C60, no gene assigned.
- 3 hydroxyhexanoic acid + ATP + Coenzyme A => (R)-Hydroxyhexanoyl-CoA + AMP + Diphosphate in the cytosol. R 3 Hydroxyacid Acyl CoA Synthetase  C60, encoded by k79_156_32.
- 3 oxoheptanoyl CoA + H+ + Nicotinamide adenine dinucleotide phosphate - reduced <=> 3 Hydroxyheptanoyl CoA + Nicotinamide adenine dinucleotide phosphate in the cytosol. 3R  3 Hydroxyacyl CoANADP oxidoreductase, encoded by k79_242_12.
- 3 Hydroxyheptanoyl CoA <=> H2O + Hep 2 enoyl CoA in the cytosol. 3 hydroxyacyl Coa dehydratase   3R  3 hydroxyheptanoyl CoA, encoded by k79_274_65.
- 3 Hydroxyheptanoyl CoA + H2O => 3 hydroxyheptanoic acid + Coenzyme A + H+ in the cytosol. R hydroxy acyl CoA thioesterase  C70, no gene assigned.
- 3 hydroxyheptanoic acid + ATP + Coenzyme A => 3 Hydroxyheptanoyl CoA + AMP + Diphosphate in the cytosol. R 3 Hydroxyacid Acyl CoA Synthetase  C70, encoded by k79_156_32.
- 3 Oxononanoyl CoA + H+ + Nicotinamide adenine dinucleotide phosphate - reduced <=> 3 Hydroxynonanoyl CoA + Nicotinamide adenine dinucleotide phosphate in the cytosol. 3R  3 Hydroxyacyl CoANADP oxidoreductase, encoded by k79_242_12.
- 3 Hydroxynonanoyl CoA <=> H2O + Nona 2 enoyl CoA in the cytosol. 3 hydroxyacyl Coa dehydratase   3R  3 hydroxynonanoyl CoA, encoded by k79_274_65.
- 3 Hydroxynonanoyl CoA + H2O => 3 hydroxynonanoic acid + Coenzyme A + H+ in the cytosol. R hydroxy acyl CoA thioesterase  C90, no gene assigned.
- 3 hydroxynonanoic acid + ATP + Coenzyme A => 3 Hydroxynonanoyl CoA + AMP + Diphosphate in the cytosol. R 3 Hydroxyacid Acyl CoA Synthetase  C90, encoded by k79_156_32.
- 3 Oxophenyldecanoyl CoA + H+ + Nicotinamide adenine dinucleotide phosphate - reduced <=> 3 Hydroxyphenyldecanoyl CoA + Nicotinamide adenine dinucleotide phosphate in the cytosol. R  Hydroxyacyl CoANADP oxidoreductase, encoded by k79_242_12.
- 3 Hydroxyphenyldecanoyl CoA <=> H2O + Phenyl deca 2 enoyl CoA in the cytosol. 3 hydroxyacyl Coa dehydratase   3R  3 hydroxyphenyldecanoyl CoA, encoded by k79_274_65.
- 3 Hydroxyphenyldecanoyl CoA + H2O => 3 Hydroxy 10 phenyldecanoic acid + Coenzyme A + H+ in the cytosol. R hydroxy phenyl acyl CoA thioesterase  Phenyl C100, no gene assigned.
- 3 Hydroxy 10 phenyldecanoic acid + ATP + Coenzyme A => 3 Hydroxyphenyldecanoyl CoA + AMP + Diphosphate in the cytosol. R 3 Hydroxyacid Acyl CoA Synthetase  Phenyl C100, encoded by k79_156_32.
- 3 Oxophenylbutanoyl CoA + H+ + Nicotinamide adenine dinucleotide phosphate - reduced <=> 3 Hydroxyphenylbutanoyl CoA + Nicotinamide adenine dinucleotide phosphate in the cytosol. R  Hydroxyacyl CoANADP oxidoreductase, encoded by k79_242_12.
- 3 Hydroxyphenylbutanoyl CoA <=> H2O + 4 Phenyl but 2 enoyl CoA in the cytosol. 3 hydroxyacyl Coa dehydratase   3R  3 hydroxyphenylbutanoyl CoA, encoded by k79_274_65.
- 3 Hydroxyphenylbutanoyl CoA + H2O => 3 Hydroxyphenylbutanoic acid + Coenzyme A + H+ in the cytosol. R hydroxy phenyl acyl CoA thioesterase  Phenyl C40, no gene assigned.
- 3 Hydroxyphenylbutanoic acid + ATP + Coenzyme A => 3 Hydroxyphenylbutanoyl CoA + AMP + Diphosphate in the cytosol. R 3 Hydroxyacid Acyl CoA Synthetase  Phenyl C40, encoded by k79_156_32.
- 3 Oxophenylpentanoyl CoA + H+ + Nicotinamide adenine dinucleotide phosphate - reduced <=> 3 Hydroxyphenylpentanoyl CoA + Nicotinamide adenine dinucleotide phosphate in the cytosol. R  Hydroxyacyl CoANADP oxidoreductase, encoded by k79_242_12.
- 3 Hydroxyphenylpentanoyl CoA <=> H2O + Phenyl pent 2 enoyl CoA in the cytosol. 3 hydroxyacyl Coa dehydratase   3R  3 hydroxyphenylpentanoyl CoA, encoded by k79_274_65.
- 3 Hydroxyphenylpentanoyl CoA + H2O => 3 Hydroxy 5 phenylpentanoic acic + Coenzyme A + H+ in the cytosol. R hydroxy phenyl acyl CoA thioesterase  Phenyl C50, no gene assigned.
- 3 Hydroxy 5 phenylpentanoic acic + ATP + Coenzyme A => 3 Hydroxyphenylpentanoyl CoA + AMP + Diphosphate in the cytosol. R 3 Hydroxyacid Acyl CoA Synthetase  Phenyl C50, encoded by k79_156_32.
- 3 Oxophenylhexanoyl CoA + H+ + Nicotinamide adenine dinucleotide phosphate - reduced <=> 3 Hydroxyphenylhexanoyl CoA + Nicotinamide adenine dinucleotide phosphate in the cytosol. R  Hydroxyacyl CoANADP oxidoreductase, encoded by k79_242_12.
- 3 Hydroxyphenylhexanoyl CoA <=> H2O + Phenyl hexa 2 enoyl CoA in the cytosol. 3 hydroxyacyl Coa dehydratase   3R  3 hydroxyphenylhexanoyl CoA, encoded by k79_274_65.
- 3 Hydroxyphenylhexanoyl CoA + H2O => 3 Hydroxy 6 phenylhexanoic acid + Coenzyme A + H+ in the cytosol. R hydroxy phenyl acyl CoA thioesterase  Phenyl C60, no gene assigned.
- 3 Hydroxy 6 phenylhexanoic acid + ATP + Coenzyme A => 3 Hydroxyphenylhexanoyl CoA + AMP + Diphosphate in the cytosol. R 3 Hydroxyacid Acyl CoA Synthetase  Phenyl C60, encoded by k79_156_32.
- 3 Oxophenylheptanoyl CoA + H+ + Nicotinamide adenine dinucleotide phosphate - reduced <=> 3 Hydroxyphenylheptanoyl CoA + Nicotinamide adenine dinucleotide phosphate in the cytosol. R  Hydroxyacyl CoANADP oxidoreductase, encoded by k79_242_12.
- 3 Hydroxyphenylheptanoyl CoA <=> H2O + Phenyl hepta 2 enoyl CoA in the cytosol. 3 hydroxyacyl Coa dehydratase   3R  3 hydroxyphenylheptanoyl CoA, encoded by k79_274_65.
- 3 Hydroxyphenylheptanoyl CoA + H2O => 3 Hydroxy 7 phenylheptanoic acid + Coenzyme A + H+ in the cytosol. R hydroxy phenyl acyl CoA thioesterase  Phenyl C70, no gene assigned.
- 3 Hydroxy 7 phenylheptanoic acid + ATP + Coenzyme A => 3 Hydroxyphenylheptanoyl CoA + AMP + Diphosphate in the cytosol. R 3 Hydroxyacid Acyl CoA Synthetase  Phenyl C70, encoded by k79_156_32.
- 3 Oxophenyloctanoyl CoA + H+ + Nicotinamide adenine dinucleotide phosphate - reduced <=> 3 Hydroxyphenyloctanoyl CoA + Nicotinamide adenine dinucleotide phosphate in the cytosol. R  Hydroxyacyl CoANADP oxidoreductase, encoded by k79_242_12.
- 3 Hydroxyphenyloctanoyl CoA <=> H2O + Phenyl octa 2 enoyl CoA in the cytosol. 3 hydroxyacyl Coa dehydratase   3R  3 hydroxyphenyloctanoyl CoA, encoded by k79_274_65.
- 3 Hydroxyphenyloctanoyl CoA + H2O => 3 Hydroxy 8 phenyloctanoic acid + Coenzyme A + H+ in the cytosol. R hydroxy phenyl acyl CoA thioesterase  Phenyl C80, no gene assigned.
- 3 Hydroxy 8 phenyloctanoic acid + ATP + Coenzyme A => 3 Hydroxyphenyloctanoyl CoA + AMP + Diphosphate in the cytosol. R 3 Hydroxyacid Acyl CoA Synthetase  Phenyl C80, encoded by k79_156_32.
- 3 Oxophenylnonanoyl CoA + H+ + Nicotinamide adenine dinucleotide phosphate - reduced <=> 3 Hydroxyphenylnonanoyl CoA + Nicotinamide adenine dinucleotide phosphate in the cytosol. R  Hydroxyacyl CoANADP oxidoreductase, encoded by k79_242_12.
- 3 Hydroxyphenylnonanoyl CoA <=> H2O + Phenyl nona 2 enoyl CoA in the cytosol. 3 hydroxyacyl Coa dehydratase   3R  3 hydroxyphenylnonanoyl CoA, encoded by k79_274_65.
- 3 Hydroxyphenylnonanoyl CoA + H2O => 3 Hydroxy 9 phenylnonanoic acid + Coenzyme A + H+ in the cytosol. R hydroxy phenyl acyl CoA thioesterase  Phenyl C90, no gene assigned.
- 3 Hydroxy 9 phenylnonanoic acid + ATP + Coenzyme A => 3 Hydroxyphenylnonanoyl CoA + AMP + Diphosphate in the cytosol. R 3 Hydroxyacid Acyl CoA Synthetase  Phenyl C90, encoded by k79_156_32.
- 3 Oxo 6 acetylthiohexanoyl CoA + H+ + Nicotinamide adenine dinucleotide phosphate - reduced <=> 3 Hydroxy 6 acetylthiohexanoyl CoA + Nicotinamide adenine dinucleotide phosphate in the cytosol. R  Hydroxyacyl CoANADP oxidoreductase, encoded by k79_242_12.
- 3 Hydroxy 6 acetylthiohexanoyl CoA <=> 6 acetylthiohex 2 enoyl CoA + H2O in the cytosol. 3 hydroxyacyl Coa dehydratase   3R  3 hydroxy 6 acetylthiohexanoyl CoA, encoded by k79_274_65.
- 3 Hydroxy 6 acetylthiohexanoyl CoA + H2O => 3 Hydroxy 6acetylthiohexanoic acid + Coenzyme A + H+ in the cytosol. R hydroxy acetylthio acyl CoA thioesterase  Acetylthio C60, no gene assigned.
- 3 Hydroxy 6acetylthiohexanoic acid + ATP + Coenzyme A => 3 Hydroxy 6 acetylthiohexanoyl CoA + AMP + Diphosphate in the cytosol. R 3 Hydroxyacid Acyl CoA Synthetase  Acetylthio C60, encoded by k79_156_32.
- 3 Hydroxy 4Z decenic acid + ATP + Coenzyme A => 3 Hydroxy 4Z decenoyl CoA + AMP + Diphosphate in the cytosol. R 3 Hydroxyacid Acyl CoA Synthetase  C101, encoded by k79_156_32.
- 3 Hydroxy 4Z decenoyl CoA <=> 2 trans 4 cis decadienoyl CoA + H2O in the cytosol. 3 hydroxyacyl Coa dehydratase   R  3 hydroxy  4Z  decenyl CoA, encoded by k79_274_65.
- 3 Hydroxy 4Z decenoyl CoA + H2O => 3 Hydroxy 4Z decenic acid + Coenzyme A + H+ in the cytosol. R hydroxy phenyl acyl CoA thioesterase  C101, no gene assigned.
- 3 Hydroxyhexadecanoic acid + ATP + Coenzyme A => 3 Hydroxyhexadecanoyl CoA + AMP + Diphosphate in the cytosol. R 3 Hydroxyacid Acyl CoA Synthetase  C160, encoded by k79_156_32.
- 3 Hydroxyhexadecanoyl CoA <=> H2O + Trans-Hexadec-2-enoyl-CoA in the cytosol. 3 hydroxyacyl Coa dehydratase   3R  3 hydroxyhexadecanoyl CoA, encoded by k79_274_65.
- 3 Hydroxyhexadecanoyl CoA + H2O => 3 Hydroxyhexadecanoic acid + Coenzyme A + H+ in the cytosol. R hydroxy acyl CoA thioesterase  C160, no gene assigned.
- 3 Hydroxypentanoic acid + ATP + Coenzyme A => 3 Hydroxpypentoyl CoA + AMP + Diphosphate in the cytosol. R 3 Hydroxyacid Acyl CoA Synthetase  C50, encoded by k79_156_32.
- 3 Hydroxpypentoyl CoA <=> H2O + Pent-2-enoyl-CoA in the cytosol. 3 hydroxyacyl Coa dehydratase   3R  3 hydroxypentanoyl CoA, encoded by k79_274_65.
- 3 Hydroxpypentoyl CoA + H2O => 3 Hydroxypentanoic acid + Coenzyme A + H+ in the cytosol. R hydroxy acyl CoA thioesterase  C50, no gene assigned.
- 3 Hydroxy 4 acetylthiobutanoic acid + ATP + Coenzyme A => 3 Hydroxy 4 acetylthiobutanyl CoA + AMP + Diphosphate in the cytosol. R 3 Hydroxyacid Acyl CoA Synthetase  Acetylthio C40, encoded by k79_156_32.
- 3 Hydroxy 4 acetylthiobutanyl CoA <=> 4 acetylthiobut 2 enoyl CoA + H2O in the cytosol. 3 hydroxyacyl Coa dehydratase   3R  3 hydroxy 4 acetylthiobutanoyl CoA, encoded by k79_274_65.
- 3 Hydroxy 4 acetylthiobutanyl CoA + H2O => 3 Hydroxy 4 acetylthiobutanoic acid + Coenzyme A + H+ in the cytosol. R hydroxy acetylthio acyl CoA thioesterase  Acetylthio C40, no gene assigned.

Subsystem: PHAs Metabolism